Pathway: Glycine, serine and threonine metabolism - Synechococcus sp. WH 7803
KEGG pathway syx00260
Organism: Synechococcus sp. WH 7803 (Prokaryotes > Bacteria > Cyanobacteriota > Synechococcus)
Genes are placed on KEGG's reference pathway by orthology. The organism may not use every step.
Class: Metabolism > Amino acid metabolism

Threonine biosynthesis, aspartate => homoserine => threonine (module M00018, complete in this genome):
(1) L-Aspartate => 4-Phospho-L-aspartate. ATP + L-Aspartate <=> ADP + 4-Phospho-L-aspartate (R00480, EC 2.7.2.4). Catalysed by aspartate kinase: lysC (SynWH7803_0081).
(2) 4-Phospho-L-aspartate => L-Aspartate 4-semialdehyde. L-Aspartate 4-semialdehyde + Orthophosphate + NADP+ <=> 4-Phospho-L-aspartate + NADPH + H+ (R02291, EC 1.2.1.11). Catalysed by aspartate-semialdehyde dehydrogenase: asd (SynWH7803_0072).
(3) L-Aspartate 4-semialdehyde <=> L-Homoserine. L-Homoserine + NAD+ <=> L-Aspartate 4-semialdehyde + NADH + H+ (R01773, EC 1.1.1.3). Catalysed by homoserine dehydrogenase: thrA (SynWH7803_1606). Alternatively: L-Homoserine + NADP+ <=> L-Aspartate 4-semialdehyde + NADPH + H+ (R01775, EC 1.1.1.3). Catalysed by homoserine dehydrogenase: thrA.
(4) L-Homoserine => O-Phospho-L-homoserine. ATP + L-Homoserine <=> ADP + O-Phospho-L-homoserine (R01771, EC 2.7.1.39). Catalysed by homoserine kinase: thrB (SynWH7803_0773).
(5) O-Phospho-L-homoserine => L-Threonine. O-Phospho-L-homoserine + H2O <=> L-Threonine + Orthophosphate (R01466, EC 4.2.3.1). Catalysed by threonine synthase: thrC (SynWH7803_2533).

Glycine cleavage system (module M00621, complete in this genome):
(1) Glycine + Lipoylprotein <=> [Protein]-S8-aminomethyldihydrolipoyllysine + CO2 (R03425, EC 1.4.4.2). Catalysed by glycine cleavage system P protein (glycine dehydrogenase): gcvP (SynWH7803_2412).
(2) [Protein]-S8-aminomethyldihydrolipoyllysine + Tetrahydrofolate <=> Dihydrolipoylprotein + 5,10-Methylenetetrahydrofolate + Ammonia (R04125, EC 2.1.2.10). Catalysed by glycine cleavage system T protein (aminomethyltransferase): gcvT (SynWH7803_2457).
(3) Dihydrolipoylprotein => Lipoylprotein. Dihydrolipoylprotein + NAD+ <=> Lipoylprotein + NADH + H+ (R03815, EC 1.8.1.4). Catalysed by dihydrolipoyl dehydrogenase: lpdA (SynWH7803_1744).
(4) From the substrate of step 2: Glycine + Tetrahydrofolate => Ammonia + 5,10-Methylenetetrahydrofolate. Glycine + Tetrahydrofolate + NAD+ <=> 5,10-Methylenetetrahydrofolate + Ammonia + CO2 + NADH + H+ (R01221, EC 1.4.1.27). Catalysed by glycine cleavage system P protein (glycine dehydrogenase): gcvP; dihydrolipoyl dehydrogenase: lpdA; glycine cleavage system T protein (aminomethyltransferase): gcvT; glycine cleavage system H protein: gcvH (SynWH7803_2413).

Further reactions:
  Glycine <=> L-Serine. 5,10-Methylenetetrahydrofolate + Glycine + H2O <=> Tetrahydrofolate + L-Serine (R00945, EC 2.1.2.1). Catalysed by glycine hydroxymethyltransferase: glyA (SynWH7803_0303).
  L-Serine => Pyruvate. L-Serine <=> Pyruvate + Ammonia (R00220, EC 4.3.1.19). Catalysed by threonine dehydratase: ilvA (SynWH7803_1222).
  3-Phospho-D-glycerate <=> 3-Phosphonooxypyruvate. 3-Phospho-D-glycerate + NAD+ <=> 3-Phosphonooxypyruvate + NADH + H+ (R01513, EC 1.1.1.95). Catalysed by D-3-phosphoglycerate dehydrogenase / 2-oxoglutarate reductase: serA (SynWH7803_1981).
  L-Cystathionine <=> L-Cysteine. L-Cystathionine + H2O <=> L-Cysteine + Ammonia + 2-Oxobutanoate (R01001, EC 4.4.1.1). Catalysed by cystathionine gamma-lyase: SynWH7803_0587.
  N,N-Dimethylglycine => Betaine. S-Adenosyl-L-methionine + N,N-Dimethylglycine <=> S-Adenosyl-L-homocysteine + Betaine (R07244, EC 2.1.1.161). Catalysed by dimethylglycine N-methyltransferase: SynWH7803_0360.
  Aminoacetone => Methylglyoxal. Aminoacetone + H2O + Oxygen <=> Methylglyoxal + Ammonia + Hydrogen peroxide (R02529, EC 1.4.3.4). Catalysed by monoamine oxidase: SynWH7803_0067.
  Glycine <=> Glyoxylate. Glycine + 2-Oxoglutarate <=> Glyoxylate + L-Glutamate (R00372, EC 2.6.1.44). Catalysed by alanine-glyoxylate transaminase / serine-glyoxylate transaminase / serine-pyruvate transaminase: spt (SynWH7803_1345).
  Glycine => N,N-Dimethylglycine. 2 S-Adenosyl-L-methionine + Glycine <=> 2 S-Adenosyl-L-homocysteine + N,N-Dimethylglycine (R10060, EC 2.1.1.156). Catalysed by glycine/sarcosine N-methyltransferase: SynWH7803_0361.
  L-Threonine => 2-Oxobutanoate. L-Threonine <=> 2-Oxobutanoate + Ammonia (R00996, EC 4.3.1.19). Catalysed by threonine dehydratase: ilvA.
  L-Serine <=> Hydroxypyruvate. L-Serine + Pyruvate <=> Hydroxypyruvate + L-Alanine (R00585, EC 2.6.1.51). Catalysed by alanine-glyoxylate transaminase / serine-glyoxylate transaminase / serine-pyruvate transaminase: spt.
  L-Serine <=> Glycine. L-Serine + Glyoxylate <=> Hydroxypyruvate + Glycine (R00588, EC 2.6.1.45). Catalysed by alanine-glyoxylate transaminase / serine-glyoxylate transaminase / serine-pyruvate transaminase: spt.
  L-Serine => L-Tryptophan. L-Serine + Indoleglycerol phosphate <=> L-Tryptophan + D-Glyceraldehyde 3-phosphate + H2O (R02722, EC 4.2.1.20). Catalysed by tryptophan synthase alpha chain: trpA (SynWH7803_0732); tryptophan synthase beta chain: trpB (SynWH7803_2299).
  D-Glycerate => 3-Phospho-D-glycerate. ATP + D-Glycerate <=> ADP + 3-Phospho-D-glycerate (R01514, EC 2.7.1.31). Catalysed by D-glycerate 3-kinase: SynWH7803_1114.
  2-Phospho-D-glycerate <=> 3-Phospho-D-glycerate (R01518, EC 5.4.2.12). Catalysed by 2,3-bisphosphoglycerate-independent phosphoglycerate mutase: gpmI (SynWH7803_1995).

Modules complete in this genome:
  Threonine biosynthesis, aspartate => homoserine => threonine (M00018)
  Glycine cleavage system (M00621)
